SRR9205560.asm1 (Gibbons-Lab/2021_microbiome_course_data): Lysine biosynthesis
Organism: an organism or community that the file does not name
5 reactions and 5 genes.
The model file names no subsystems; reactions are grouped by the subsystem or pathway that their identifiers have in BiGG, VMH, KEGG or MetaCyc, so a group may be only a fragment of its pathway.

1. Dihydrodipicolinate reductase (NADH) reversible, EC 1.3.1.26
   2,3-Dihydrodipicolinate + H+ + NADH -> NAD+ + 2,3,4,5-Tetrahydrodipicolinate  (cytosol)
   Genes: k141_116_53

2. L-2,3,4,5-tetrahydrodipicolinate N2-acetyltransferase, EC 2.3.1.-, 2.3.1.89
   Acetyl-CoA + H2O + 2,3,4,5-Tetrahydrodipicolinate <-> CoA + N-Acetyl-L-2-amino-6-oxopimelate  (cytosol)
   Genes: k141_137_75 or k141_13_59

3. E N-acetyl-L,L-diaminopimelate aminotransferase, EC 2.6.1.-
   L-Glutamate + N-Acetyl-L-2-amino-6-oxopimelate <-> 2-Oxoglutarate + N6-Acetyl-LL-2,6-diaminoheptanedioate  (cytosol)
   Genes: k141_125_410

4. AACT
   Acetyl-CoA + 2-Oxoglutarate + H2O + 2 H+ <-> CoA + 2 Hydroxybutane 1 2 4 tricarboxylate C7H7O7  (cytosol)
   Genes: k141_124_2

5. HICITD
   Homoisocitrate C7H7O7 + NAD+ <-> 2 Oxoadipate + CO2 + 3 H+ + NADH  (cytosol)
   Genes: k141_124_2

Genes: k141_124_2, k141_125_410, k141_116_53, k141_137_75, k141_13_59